ST32124_grampos_2022gapclosed (jeremymchacon/comets_protocols): Nitrogen metabolism
Organism: an organism or community that the file does not name
12 reactions and 13 genes.
The model file names no subsystems; reactions are grouped by the subsystem or pathway that their identifiers have in BiGG, VMH, KEGG or MetaCyc, so a group may be only a fragment of its pathway.

1. Agmatine deaminase, EC 3.5.3.12
   Agmatine + H2O -> H+ + Ammonium + N-Carbamoylputrescine  (cytosol)

2. N-carbamoylputrescine amidohydrolase
   2 H+ + 2 H2O + N-Carbamoylputrescine -> Bicarbonate + Ammonium + Putrescine  (cytosol)
   Genes: ST2760736338

3. Allantoinase, EC 3.5.2.5
   Allantoin + H2O -> Allantoate + H+  (cytosol)
   Genes: G_ST2760736444 or ST2760739490

4. GLYCL 2, EC 2.1.2.10
   CO2 + 5,10-Methylenetetrahydrofolate + NADH + Ammonium -> Glycine + NAD+ + 5,6,7,8-Tetrahydrofolate  (cytosol)
   Genes: ST2760737311

5. Carboxylic acid dissociation
   CO2 + H2O <-> Carbonic acid  (cytosol)
   Genes: G_ST2760736660 or ST2760738585 or ST2760742237

6. Nitric oxide dioxygenase, EC 1.14.12.17
   NADH + 2 Nitric oxide + 2 O2 -> H+ + NAD+ + 2 Nitrate  (cytosol)
   Genes: ST2760740694

7. Ferredoxin-nitrate reductase, EC 1.7.7.2
   2 H+ + Nitrate + 2 Reduced ferredoxin -> H2O + Nitrite + 2 Oxidized ferredoxin  (cytosol)
   Genes: ST2760742975

8. Nitrite reductase (NADH)
   4 H+ + 3 NADH + Nitrite -> H2O + 3 NAD+ + Ammonium hydroxide  (cytosol)
   Genes: G_ST2760740432 or (G_ST2760736573 and ST2760740430 and ST2760740431)

9. Nitrite reductase (NADPH), EC 1.7.1.4
   4 H+ + 3 NADPH + Nitrite -> H2O + 3 NADP+ + Ammonium hydroxide  (cytosol)
   Genes: G_ST2760740432 or (G_ST2760736573 and ST2760740430 and ST2760740431)

10. Nitrate reductase (Cytochrome c) periplasmic
   4 H+ [cytosol] + Nitrate [cytosol] + 2 Ferrocytochrome C [cytosol] -> H2O [cytosol] + Nitrite [cytosol] + 2 H+ [periplasm] + 2 Ferricytochrome c [cytosol]

11. Nitric oxide dioxygenase, EC 1.14.12.17
   NADPH + 2 Nitric oxide + 2 O2 -> H+ + NADP+ + 2 Nitrate  (cytosol)
   Genes: ST2760740694

12. Ureidoglycolate hydrolase, EC 3.5.3.19
   2 H+ + H2O + (-)-Ureidoglycolate -> CO2 + Glyoxylate + 2 Ammonium  (cytosol)

Genes: G_ST2760736444, ST2760739490, ST2760736338, ST2760737311, G_ST2760736660, ST2760738585, ST2760742237, ST2760742975, ST2760740694, G_ST2760740432, G_ST2760736573, ST2760740430, ST2760740431